SRR9274845.asm1 (Gibbons-Lab/2021_microbiome_course_data): Fatty acid synthesis
Organism: an organism or community that the file does not name
4 reactions and 7 genes.
The model file names no subsystems; reactions are grouped by the subsystem or pathway that their identifiers have in BiGG, VMH, KEGG or MetaCyc, so a group may be only a fragment of its pathway.

reaction | equation | compartment | EC | gene rule | PMID
FASC141ACP: Fatty acid biosynthesis (n-C14:1) | Dodecanoyl-ACP (n-C12:0ACP) + 2 H+ + Malonyl-[acyl-carrier protein] + NADPH -> Acyl carrier protein + CO2 + H2O + NADP+ + Cis-tetradec-7-enoyl-[acyl-carrier protein] (n-C14:1) | cytosol | - | (k141_107_153 and k141_123_31 and k141_4_165 and k141_86_60) or (k141_107_153 and k141_4_165 and k141_7_70 and k141_86_60) | -
KAS13: B-ketoacyl synthetase (octadecanoate) | Acetyl-CoA + 23 H+ + 8 Malonyl CoA + 16 NADPH -> 8 CO2 + 9 CoA + 7 H2O + 16 NADP+ + Octadecanoate (n-C18:0) | cytosol | 2.3.1.41 | (k141_107_153 and k141_123_31 and k141_123_84 and k141_4_165) or (k141_107_153 and k141_123_31 and k141_123_84 and k141_4_165 and k141_97_91) | -
KAS17: B-ketoacyl synthetase (n-C18:1) | Acetyl-CoA + 22 H+ + 8 Malonyl CoA + 15 NADPH -> 8 CO2 + 9 CoA + 7 H2O + 15 NADP+ + Octadecenoate (n-C18:1) | cytosol | - | (k141_107_153 and k141_123_31 and k141_123_84 and k141_4_165) or (k141_107_153 and k141_123_31 and k141_123_84 and k141_4_165 and k141_97_91) | -
KAS7: B-ketoacyl synthetase (n-C16:1) | Acetyl-CoA + 19 H+ + 7 Malonyl CoA + 13 NADPH -> 7 CO2 + 8 CoA + 6 H2O + Hexadecenoate (n-C16:1) + 13 NADP+ | cytosol | - | (k141_107_153 and k141_123_31 and k141_123_84 and k141_4_165) or (k141_107_153 and k141_123_31 and k141_123_84 and k141_4_165 and k141_97_91) | -

Genes: k141_107_153, k141_123_31, k141_4_165, k141_86_60, k141_7_70, k141_123_84, k141_97_91